EMBL GEMs Lactobacillus paracasei subsp paracasei JCM 8130: Murein Recycling
Organism: Lactobacillus paracasei subsp paracasei JCM 8130
3 reactions.
The model file names no subsystems; reactions are grouped by the subsystem or pathway that their identifiers have in BiGG, VMH, KEGG or MetaCyc, so a group may be only a fragment of its pathway.

1. Murein lytic transglycosylase (murein4p3p) (periplasm)
   Two linked disacharide tetrapeptide and tripeptide murein units (uncrosslinked, middle of chain) -> N-Acetyl-D-glucosamine(anhydrous)N-Acetylmuramyl-tripeptide + N-Acetyl-D-glucosamine(anhydrous)N-Acetylmuramyl-tetrapeptide  (periplasm)

2. N-Acetyl-D-glucosamine(anhydrous)N-Acetylmuramyl-tripeptide amidase (periplasm)
   N-Acetyl-D-glucosamine(anhydrous)N-Acetylmuramyl-tripeptide + H2O -> L-alanine-D-glutamate-meso-2,6-diaminoheptanedioate + N-Acetyl-D-glucosamine(anhydrous)N-Acetylmuramic acid  (periplasm)

3. N-Acetyl-D-glucosamine(anhydrous)N-Acetylmuramyl-tetrapeptide amidase (periplasm)
   N-Acetyl-D-glucosamine(anhydrous)N-Acetylmuramyl-tetrapeptide + H2O -> L-alanine-D-glutamate-meso-2,6-diaminoheptanedioate-D-alanine + N-Acetyl-D-glucosamine(anhydrous)N-Acetylmuramic acid  (periplasm)